A KEGG organism pathway
Organism: Sphingopyxis sp. USTB-05 (Prokaryotes > Bacteria > Alphaproteobacteria > Sphingopyxis)
The steps and any description are KEGG's general ones. This genome's genes are matched to them by orthology.
Only part of this genome's gene assignments is listed here.

Reactions
- L-Aspartate => 4-Phospho-L-aspartate. ATP + L-Aspartate <=> ADP + 4-Phospho-L-aspartate (R00480, EC 2.7.2.4). Catalysed by aspartate kinase: KEC45_13435.
- Sulfate => Adenylyl sulfate. ATP + Sulfate <=> Diphosphate + Adenylyl sulfate (R00529, EC 2.7.7.4). Catalysed by bifunctional enzyme CysN/CysC: cysN (KEC45_07640); sulfate adenylyltransferase subunit 2: cysD (KEC45_07635).
- Pyruvate + L-Aspartate 4-semialdehyde => (2S,4S)-4-Hydroxy-2,3,4,5-tetrahydrodipicolinate. L-Aspartate 4-semialdehyde + Pyruvate <=> (2S,4S)-4-Hydroxy-2,3,4,5-tetrahydrodipicolinate + H2O (R10147, EC 4.3.3.7). Catalysed by 4-hydroxy-tetrahydrodipicolinate synthase: dapA (KEC45_12460).
- (2S,4S)-4-Hydroxy-2,3,4,5-tetrahydrodipicolinate => 2,3,4,5-Tetrahydrodipicolinate. 2,3,4,5-Tetrahydrodipicolinate + NAD+ + H2O <=> (2S,4S)-4-Hydroxy-2,3,4,5-tetrahydrodipicolinate + NADH + H+ (R04198, EC 1.17.1.8). Catalysed by 4-hydroxy-tetrahydrodipicolinate reductase: dapB (KEC45_14240).
- (2S,4S)-4-Hydroxy-2,3,4,5-tetrahydrodipicolinate => 2,3,4,5-Tetrahydrodipicolinate. 2,3,4,5-Tetrahydrodipicolinate + NADP+ + H2O <=> (2S,4S)-4-Hydroxy-2,3,4,5-tetrahydrodipicolinate + NADPH + H+ (R04199, EC 1.17.1.8). Catalysed by 4-hydroxy-tetrahydrodipicolinate reductase: dapB.

Other genes on the map
- KEC45_00720: aspartate-semialdehyde dehydrogenase [K00133; EC 1.2.1.11]

The pathway described above: Monobactam biosynthesis - Sphingopyxis sp. USTB-05
KEGG pathway spus00261
Class: Metabolism > Biosynthesis of other secondary metabolites
